D-Alanine metabolism in Firmicutes bacterium CAG:124 (metagenomic species pangenome msp_0205)
Subsystem of Gut microbiome atlas model msp_0205, a genome-scale metabolic model of Firmicutes bacterium CAG:124 (metagenomic species pangenome msp_0205). It holds 3 reactions.
The model file names no subsystems; reactions are grouped by the subsystem or pathway that their identifiers have in BiGG, VMH, KEGG or MetaCyc, so a group may be only a fragment of its pathway.

reaction | equation | compartment | EC | gene rule | PMID
L-Alanine racemase | L-Alanine <-> D-Alanine | cytosol | 5.1.1.1 | - | -
D-AlanineD-Alanine ligase (ADP-forming) | ATP + 2 D-Alanine -> ADP + Phosphate + H+ + Ala-Ala | cytosol | 6.3.2.4 | - | -
D-Alanine:poly(ribitol phosphate) ligase (AMP-forming) | ATP + D-Alanine + (Ribitol phosphate)n <-> PPi + AMP + O-D-Alanyl-poly(ribitol phosphate) | cytosol | 6.1.1.13 | - | -